Path2Models BMID000000140921: genome-scale metabolic model of Pediococcus claussenii (strain ATCC BAA-344 / DSM 14800 / JCM 18046 / KCTC 3811 / P06)
Generated automatically from KEGG and MetaCyc with the SuBliMinaL Toolbox for the Path2Models project (PMID 24180668). The file also holds 642 placeholder transport steps without genes, one for each metabolite, which are not listed.

The model has 569 reactions, 1227 metabolites and 354 genes. Metabolites by compartment: intracellular 598, extracellular 596, biomass 33.
The model assigns no subsystems; reactions are grouped by the KEGG pathway of their KEGG reaction, so a group may be only a fragment of its pathway. Arrows are two-way because the pipeline did not curate directions.

Subsystems (reactions, genes):
- Pyrimidine metabolism: 57, 41
- Purine metabolism: 49, 40
- Fatty acid biosynthesis: 42, 17
- Porphyrin and chlorophyll metabolism: 36, 25
- Glycolysis / Gluconeogenesis: 32, 27
- Amino sugar and nucleotide sugar metabolism: 30, 34
- Aminoacyl-tRNA biosynthesis: 24, 25
- Pyruvate metabolism: 22, 27
- Galactose metabolism: 22, 11
- One carbon pool by folate: 22, 9
- Pentose phosphate pathway: 19, 18
- Starch and sucrose metabolism: 19, 16
- Folate biosynthesis: 17, 7
- Fructose and mannose metabolism: 16, 20
- Alanine, aspartate and glutamate metabolism: 16, 16
- Cysteine and methionine metabolism: 16, 11
- Methane metabolism: 15, 19
- Terpenoid backbone biosynthesis: 15, 12
- Arginine and proline metabolism: 15, 8
- Peptidoglycan biosynthesis: 13, 10
- Glycerophospholipid metabolism: 13, 11
- Carbon fixation pathways in prokaryotes: 12, 21
- Lysine biosynthesis: 12, 13
- Pantothenate and CoA biosynthesis: 12, 8
- Carbon fixation in photosynthetic organisms: 10, 9
- Glycerolipid metabolism: 10, 10
- Thiamine metabolism: 10, 10
- Biotin metabolism: 10, 7
- Glycine, serine and threonine metabolism: 9, 11
- Propanoate metabolism: 9, 21
- Butanoate metabolism: 9, 7
- Valine, leucine and isoleucine biosynthesis: 9, 2
- Reactions with no subsystem: 8, 15
- Valine, leucine and isoleucine degradation: 8, 3
- Selenocompound metabolism: 7, 6
- Nicotinate and nicotinamide metabolism: 7, 4
- Glutathione metabolism: 6, 8
- Glyoxylate and dicarboxylate metabolism: 6, 7
- Nitrogen metabolism: 6, 4
- Vitamin B6 metabolism: 6, 1
- Citrate cycle (TCA cycle): 5, 6
- Biosynthesis of unsaturated fatty acids: 5, 6
- Inositol phosphate metabolism: 4, 2
- Pentose and glucuronate interconversions: 4, 3
- Benzoate degradation: 4, 4
- D-Glutamine and D-glutamate metabolism: 4, 4
- Fatty acid degradation: 3, 2
- Cyanoamino acid metabolism: 3, 3
- Tyrosine metabolism: 3, 2
- Glucosinolate biosynthesis: 3, 1
- Xylene degradation: 3, 3
- D-Alanine metabolism: 3, 4
- Streptomycin biosynthesis: 3, 3
- Chloroalkane and chloroalkene degradation: 3, 2
- Riboflavin metabolism: 3, 1
- Synthesis and degradation of ketone bodies: 2, 2
- Ubiquinone and other terpenoid-quinone biosynthesis: 2, 2
- Sulfur metabolism: 2, 2
- C5-Branched dibasic acid metabolism: 2, 2
- Dioxin degradation: 2, 2
- Taurine and hypotaurine metabolism: 2, 3
- Arachidonic acid metabolism: 2, 1
- Naphthalene degradation: 2, 1
- Glycosphingolipid biosynthesis - ganglio series: 2, 1
- Glycosaminoglycan degradation: 2, 1
- Fatty acid elongation: 1, 1
- Lysine degradation: 1, 1
- Tryptophan metabolism: 1, 1
- Phenylalanine metabolism: 1, 1
- Butirosin and neomycin biosynthesis: 1, 1
- Tetracycline biosynthesis: 1, 8
- Aflatoxin biosynthesis: 1, 8
- Chlorocyclohexane and chlorobenzene degradation: 1, 1
- Histidine metabolism: 1, 1
- Zeatin biosynthesis: 1, 1
- Phosphonate and phosphinate metabolism: 1, 1
- Aminobenzoate degradation: 1, 1

Biomass reaction BIOMASS_REACTION: glycine + L-tyrosine zwitterion + L-aspartate(1-) + L-lysinium(1+) + L-threonine zwitterion + L-isoleucine zwitterion + L-leucine zwitterion + L-valine zwitterion + L-argininium(1+) + L-asparagine zwitterion + glutamate(1-) + L-glutamine zwitterion + L-proline + L-histidine zwitterion + L-alanine zwitterion + L-serine + L-cysteine zwitterion + L-methionine zwitterion + L-phenylalanine + L-tryptophan zwitterion + AMP + GMP(3-) + CMP + UMP(2-) + dAMP + dGMP(2-) + dCMP(2-) + dTMP + glycogen + ATP => ADP + phosphate + biomass